One subsystem of 1244529.3 (emmamglass/Bacterial_Pathogens_GENRE_Database), a genome-scale metabolic model of Campylobacter fetus subsp. testudinum Sp3: 8 reactions and 10 genes.
The model file names no subsystems; reactions are grouped by the subsystem or pathway that their identifiers have in BiGG, VMH, KEGG or MetaCyc, so a group may be only a fragment of its pathway.
Gene identifiers with a prefix, such as camp:CFT03427_0419, appear to be sequence matches in KEGG and can belong to other species.

reaction | equation | compartment | EC | gene rule | PMID
rxn02485 | Toxopyrimidine => AIR | cytosol | - | camp:CFT03427_0419 | -
Hydroxymethylpyrimidine Kinase (Phosphorylating) | ATP + Toxopyrimidine <=> ADP + H+ + 4-Amino-5-phosphomethyl-2-methylpyrimidine | cytosol | 2.7.1.49 | cfp:CR44_04875 | -
Hydroxymethylpyrimidine Phosphokinase | 4-Amino-5-phosphomethyl-2-methylpyrimidine + ATP <=> ADP + 4-Amino-2-methyl-5-diphosphomethylpyrimidine | cytosol | 2.7.4.7 | cfp:CR44_04875 | -
Tmp-Ppase | 4-Methyl-5--2-phosphoethyl-thiazole + 4-Amino-2-methyl-5-diphosphomethylpyrimidine + H+ <=> Thiamine phosphate + PPi | cytosol | 2.5.1.3 | cfp:CR44_06110 or cfp:CR44_03880 or pbk:Back11_63430 | -
ATP:thiamin-phosphate phosphotransferase | ATP + Thiamine phosphate => ADP + TPP | cytosol | 2.7.4.16 | camp:CFT03427_0093 or fin:KQS_13370 | -
Thiamin Diphosphate Phosphohydrolase | H2O + TPP <=> Phosphate + H+ + Thiamine phosphate | cytosol | 3.6.1.15 | psuu:Psuf_007680 | -
Rxnqt-4191.D | H2O + Thiamine phosphate => Thiamin + Phosphate + H+ | cytosol | 3.1.3.-, 3.1.3.100, 3.1.3.2 | llm:llmg_1854 or psuu:Psuf_007680 | -
1-Deoxy-D-Xylulose-5-Phosphate Synthase | Pyruvate + H+ + Glyceraldehyde3-phosphate => CO2 + 1-deoxy-D-xylulose5-phosphate | cytosol | 2.2.1.7 | camp:CFT03427_0271 | -

Genes: cfp:CR44_06110, cfp:CR44_03880, pbk:Back11_63430, camp:CFT03427_0093, fin:KQS_13370, llm:llmg_1854, psuu:Psuf_007680, camp:CFT03427_0419, cfp:CR44_04875, camp:CFT03427_0271

Subsystem: Thiamine metabolism